658086.0 (lanl/friendlyNets): Butanoate metabolism
Organism: Lachnospiraceae bacterium 3_1_57FAA_CT1
3 reactions and 5 genes.
The model file names no subsystems; reactions are grouped by the subsystem or pathway that their identifiers have in BiGG, VMH, KEGG or MetaCyc, so a group may be only a fragment of its pathway.

1. rxn02527 (rxn02527_c0), EC 1.1.1.-
   Butanal + NADH + H+ <-> n-Butanol + NAD  (cytosol)
   Genes: EGN34644.1 or EGN32217.1

2. Acetoacetate:CoA ligase (AMP-forming) (rxn00988_c0), EC 6.2.1.16
   ATP + CoA + Acetoacetate -> PPi + AMP + H+ + Acetoacetyl-CoA  (cytosol)
   Genes: EGN32201.1 or EGN48029.1

3. butanoyl-CoA:phosphate butanoyltransferase (rxn00871_c0), EC 2.3.1.19
   Phosphate + Butyryl-CoA <-> Butanoylphosphate + CoA  (cytosol)
   Genes: EGN32790.1

Genes: EGN34644.1, EGN32217.1, EGN32201.1, EGN48029.1, EGN32790.1